Pathway: Metabolic pathways - Sodalis glossinidius (part 6 of 6)
KEGG pathway sgl01100
Organism: Sodalis glossinidius (Prokaryotes > Bacteria > Enterobacteria > Sodalis)
The steps and any description are KEGG's general ones. This genome's genes are matched to them by orthology.

[Further reactions]
  D-Gluconic acid <=> 6-Phospho-D-gluconate. ATP + D-Gluconic acid <=> ADP + 6-Phospho-D-gluconate (R01737, EC 2.7.1.12). Catalysed by gluconokinase: SG2151.
  O-Phospho-L-serine <=> L-Cysteine. O-Phospho-L-serine + Hydrogen sulfide <=> L-Cysteine + Orthophosphate (R07274, EC 2.5.1.47). Catalysed by cysteine synthase: SG1700.
  Thiamine <=> Thiamin monophosphate. ATP + Thiamine <=> ADP + Thiamin monophosphate (R02134, EC 2.7.1.89). Catalysed by thiamine kinase: SG1071.
  Thymine <=> Thymidine. Thymidine + Orthophosphate <=> Thymine + 2-Deoxy-D-ribose 1-phosphate (R01570, EC 2.4.2.4). Catalysed by thymidine phosphorylase: SG0395.
  Thymidine <=> dTMP. ATP + Thymidine <=> ADP + dTMP (R01567, EC 2.7.1.21). Catalysed by thymidine kinase: SG1371.
  dTTP <=> dTMP. dTTP + H2O <=> dTMP + Diphosphate (R11323, EC 3.6.1.9). Catalysed by nucleoside triphosphate diphosphatase: SG0511.
  dTMP <=> Thymine. dTMP + H2O <=> Thymine + 2-Deoxy-D-ribose 1-phosphate (R12956, EC 3.2.2.10). Catalysed by pyrimidine/purine-5'-nucleotide nucleosidase: SG1951.
  Thymidine <=> dTMP. dTMP + H2O <=> Thymidine + Orthophosphate (R01569, EC 3.1.3.5, 3.1.3.89). Catalysed by 5'/3'-nucleotidase: SG0528; 5'-deoxynucleotidase: SG1603.
  7,8-Diaminononanoate <=> 8-Amino-7-(carboxyamino)nonanoate. 7,8-Diaminononanoate + CO2 <=> 8-Amino-7-(carboxyamino)nonanoate (R12933, EC 6.3.3.3). Catalysed by dethiobiotin synthetase: SG0906, SG1466.
  Biotin <=> Biotinyl-5'-AMP. ATP + Biotin <=> Diphosphate + Biotinyl-5'-AMP (R01074, EC 6.3.4.15). Catalysed by BirA family transcriptional regulator, biotin operon repressor / biotin---[acetyl-CoA-carboxylase] ligase: SG0125.
  Biotinyl-5'-AMP <=> Holo-[carboxylase]. Biotinyl-5'-AMP + Apo-[carboxylase] <=> AMP + Holo-[carboxylase] (R05145, EC 6.3.4.15). Catalysed by BirA family transcriptional regulator, biotin operon repressor / biotin---[acetyl-CoA-carboxylase] ligase: SG0125.
  HCO3- <=> CO2. HCO3- + H+ <=> CO2 + H2O (R10092, EC 4.2.1.1). Catalysed by carbonic anhydrase: SG0483.
  Tetrahydrobiopterin <=> 7,8-Dihydrobiopterin. Tetrahydrobiopterin + NADP+ <=> 7,8-Dihydrobiopterin + NADPH + H+ (R11765, EC 1.5.1.3). Catalysed by dihydrofolate reductase: SG0421.
  O-Acetyl-L-serine <=> S-Sulfo-L-cysteine. O-Acetyl-L-serine + Thiosulfate <=> S-Sulfo-L-cysteine + Acetate (R03132, EC 2.5.1.144). Catalysed by S-sulfo-L-cysteine synthase (O-acetyl-L-serine-dependent): SG1705.
  Reduced FMN <=> Prenylated FMNH2. Dimethylallyl phosphate + Reduced FMN <=> Prenylated FMNH2 + Orthophosphate (R11225, EC 2.5.1.129). Catalysed by flavin prenyltransferase: SG1612.
  S-Formylglutathione <=> Formate. S-Formylglutathione + H2O <=> Formate + Glutathione (R00527, EC 3.1.2.12). Catalysed by S-formylglutathione hydrolase: SG0956.
  5-Oxoproline <=> L-Glutamate. ATP + 5-Oxoproline + 2 H2O <=> ADP + Orthophosphate + L-Glutamate (R00251, EC 3.5.2.9). Catalysed by 5-oxoprolinase (ATP-hydrolysing) subunit A: SG1311; 5-oxoprolinase (ATP-hydrolysing) subunit B: SG0870.
  Propanoate <=> Propanoyl-CoA. ATP + Propanoate + CoA <=> AMP + Diphosphate + Propanoyl-CoA (R00925, EC 6.2.1.1). Catalysed by acetyl-CoA synthetase: SG2122.
  Propanoate <=> Propanoyl phosphate. ATP + Propanoate <=> ADP + Propanoyl phosphate (R01353, EC 2.7.2.1). Catalysed by acetate kinase: SG1606.
  D-Tagatose 6-phosphate <=> D-Tagatose 1,6-bisphosphate. D-Tagatose 6-phosphate + ATP <=> D-Tagatose 1,6-bisphosphate + ADP (R03236, EC 2.7.1.11). Catalysed by 6-phosphofructokinase 1: SG2178.
  D-Tagatose 1,6-bisphosphate <=> D-Glyceraldehyde 3-phosphate. D-Tagatose 1,6-bisphosphate <=> Glycerone phosphate + D-Glyceraldehyde 3-phosphate (R01069, EC 4.1.2.40). Catalysed by D-tagatose-1,6-bisphosphate aldolase subunit GatZ/KbaZ: SG0177.
  D-Tagatose 6-phosphate <=> D-Tagatose 1,6-bisphosphate. CTP + D-Tagatose 6-phosphate <=> CDP + D-Tagatose 1,6-bisphosphate (R03237, EC 2.7.1.11). Catalysed by 6-phosphofructokinase 1: SG2178.
  D-Tagatose 6-phosphate <=> D-Tagatose 1,6-bisphosphate. UTP + D-Tagatose 6-phosphate <=> UDP + D-Tagatose 1,6-bisphosphate (R03238, EC 2.7.1.11). Catalysed by 6-phosphofructokinase 1: SG2178.
  D-Tagatose 6-phosphate <=> D-Tagatose 1,6-bisphosphate. ITP + D-Tagatose 6-phosphate <=> IDP + D-Tagatose 1,6-bisphosphate (R03239, EC 2.7.1.11). Catalysed by 6-phosphofructokinase 1: SG2178.
  myo-Inositol 4-phosphate <=> myo-Inositol. myo-Inositol 4-phosphate + H2O <=> myo-Inositol + Orthophosphate (R01186, EC 3.1.3.25). Catalysed by myo-inositol-1(or 4)-monophosphatase: SG1772.
  Putrescine <=> N-Acetylputrescine. Acetyl-CoA + Putrescine <=> CoA + N-Acetylputrescine (R01154, EC 2.3.1.57). Catalysed by diamine N-acetyltransferase: SG1899.
  3,4-Dihydroxymandelaldehyde <=> 3,4-Dihydroxyphenylethyleneglycol. 3,4-Dihydroxyphenylethyleneglycol + NAD+ <=> 3,4-Dihydroxymandelaldehyde + NADH + H+ (R04880, EC 1.1.1.1). Catalysed by acetaldehyde dehydrogenase / alcohol dehydrogenase: SG1372.
  L-Glutamate 5-semialdehyde <=> L-Glutamate. L-Glutamate 5-semialdehyde + NAD+ + H2O <=> L-Glutamate + NADH + H+ (R00245, EC 1.2.1.88). Catalysed by RHH-type transcriptional regulator, proline utilization regulon repressor / proline dehydrogenase / delta 1-pyrroline-5-carboxylate dehydrogenase: SG1243.
  3'-Phosphoadenylyl sulfate <=> Adenylyl sulfate. 3'-Phosphoadenylyl sulfate + H2O <=> Adenylyl sulfate + Orthophosphate (R00508, EC 3.1.3.7). Catalysed by 3'(2'), 5'-bisphosphate nucleotidase: SG0350.
  D-Tagatose <=> D-Tagatose 6-phosphate. ATP + D-Tagatose <=> ADP + D-Tagatose 6-phosphate (R02927, EC 2.7.1.101). Catalysed by tagatose kinase: SG1534.
  Galactitol <=> Galactitol 1-phosphate. Galactitol + Protein N(pi)-phospho-L-histidine <=> Galactitol 1-phosphate + Protein histidine (R05570, EC 2.7.1.200). Catalysed by galactitol PTS system EIIA component: SG1746; galactitol PTS system EIIB component: SG1745.
  sn-Glycerol 3-phosphate <=> Glycerone phosphate. sn-Glycerol 3-phosphate + NAD+ <=> Glycerone phosphate + NADH + H+ (R00842, EC 1.1.1.94). Catalysed by glycerol-3-phosphate dehydrogenase (NAD(P)+): SG2184.
  sn-Glycerol 3-phosphate <=> Glycerone phosphate. sn-Glycerol 3-phosphate + NADP+ <=> Glycerone phosphate + NADPH + H+ (R00844, EC 1.1.1.94). Catalysed by glycerol-3-phosphate dehydrogenase (NAD(P)+): SG2184.
  sn-Glycerol 3-phosphate <=> Glycerol. ATP + Glycerol <=> ADP + sn-Glycerol 3-phosphate (R00847, EC 2.7.1.30). Catalysed by glycerol kinase: SG2172.
  sn-Glycerol 3-phosphate <=> Glycerone phosphate. sn-Glycerol 3-phosphate + FAD <=> Glycerone phosphate + FADH2 (R00848, EC 1.1.5.3). Catalysed by glycerol-3-phosphate dehydrogenase: SG2329.
  sn-Glycerol 3-phosphate <=> 1-Acyl-sn-glycerol 3-phosphate. Acyl phosphate + sn-Glycerol 3-phosphate <=> 1-Acyl-sn-glycerol 3-phosphate + Orthophosphate (R12241, EC 2.3.1.275). Catalysed by acyl phosphate:glycerol-3-phosphate acyltransferase: SG0255.
  1-Organyl-2-lyso-sn-glycero-3-phosphocholine <=> 1-Radyl-2-acyl-sn-glycero-3-phosphocholine. 1-Radyl-2-acyl-sn-glycero-3-phosphocholine + H2O <=> 1-Organyl-2-lyso-sn-glycero-3-phosphocholine + Carboxylate (R07387, EC 3.1.1.4). Catalysed by phospholipase A1/A2: SG2338.
  1,2-Diacyl-sn-glycerol <=> Phosphatidate. ATP + 1,2-Diacyl-sn-glycerol <=> ADP + Phosphatidate (R02240, EC 2.7.1.107). Catalysed by diacylglycerol kinase (ATP): SG0295.
  N-Acetyl-D-glucosamine 6-phosphate <=> D-Glucosamine 6-phosphate. N-Acetyl-D-glucosamine 6-phosphate + H2O <=> D-Glucosamine 6-phosphate + Acetate (R02059, EC 3.5.1.25). Catalysed by N-acetylglucosamine-6-phosphate deacetylase: SG0815.
  N-Acetyl-D-glucosamine 6-phosphate <=> N-Acetyl-D-mannosamine 6-phosphate (R02087, EC 5.1.3.9). Catalysed by N-acylglucosamine-6-phosphate 2-epimerase: SG1912.
  3-(Methylthio)propanoate <=> 1,2-Dihydroxy-5-(methylthio)pent-1-en-3-one. 1,2-Dihydroxy-5-(methylthio)pent-1-en-3-one + Oxygen <=> 3-(Methylthio)propanoate + Formate + CO (R07363, EC 1.13.11.53). Catalysed by 1,2-dihydroxy-3-keto-5-methylthiopentene dioxygenase: SG0273.
  CDP-diacylglycerol <=> Phosphatidylglycerophosphate. CDP-diacylglycerol + sn-Glycerol 3-phosphate <=> CMP + Phosphatidylglycerophosphate (R01801, EC 2.7.8.5). Catalysed by CDP-diacylglycerol---glycerol-3-phosphate 3-phosphatidyltransferase: SG1172.
  Phosphatidylglycerophosphate <=> Phosphatidylglycerol. Phosphatidylglycerophosphate + H2O <=> Phosphatidylglycerol + Orthophosphate (R02029, EC 3.1.3.27). Catalysed by phosphatidylglycerophosphatase A: SG0655; phosphatidylglycerophosphatase B: SG1411.
  Cardiolipin <=> Phosphatidylglycerol. 2 Phosphatidylglycerol <=> Cardiolipin + Glycerol (R07390, EC 2.7.8.-). Catalysed by cardiolipin synthase A/B: SG1378.
  D-Glucose 6-phosphate <=> D-Fructose 6-phosphate (R00771, EC 5.3.1.9). Catalysed by glucose-6-phosphate isomerase: SG2146.
  Cys-Gly <=> Glycine + L-Cysteine. Cys-Gly + H2O <=> L-Cysteine + Glycine (R00899, EC 3.4.11.1, 3.4.11.2, 3.4.11.23, 3.4.13.-). Catalysed by leucyl aminopeptidase: SG2109; aminopeptidase N: SG1017; dipeptidase D: SG0597; PepB aminopeptidase: SG1768.
  R-S-Cysteinylglycine <=> S-Substituted L-cysteine. R-S-Cysteinylglycine + H2O <=> S-Substituted L-cysteine + Glycine (R04951, EC 3.4.11.1, 3.4.11.2, 3.4.11.23, 3.4.13.-). Catalysed by leucyl aminopeptidase: SG2109; aminopeptidase N: SG1017; dipeptidase D: SG0597; PepB aminopeptidase: SG1768.
  Glutathione disulfide <=> Glutathione. 2 Glutathione + NADP+ <=> Glutathione disulfide + NADPH + H+ (R00115, EC 1.8.1.7). Catalysed by glutathione reductase (NADPH): SG0068.
  Glutathione <=> 5-Oxoproline + Cys-Gly. Glutathione <=> Cys-Gly + 5-Oxoproline (R11861, EC 4.3.2.7). Catalysed by glutathione-specific gamma-glutamylcyclotransferase: SG1871.
  L-Fucose <=> L-Fuculose (R03163, EC 5.3.1.25, 5.3.1.3). Catalysed by L-fucose/D-arabinose isomerase: SG0181.
  L-Fuculose <=> L-Fuculose 1-phosphate. ATP + L-Fuculose <=> ADP + L-Fuculose 1-phosphate (R03241, EC 2.7.1.51). Catalysed by L-fuculokinase: SG0180.
  L-Fuculose 1-phosphate <=> Glycerone phosphate. L-Fuculose 1-phosphate <=> Glycerone phosphate + (S)-Lactaldehyde (R02262, EC 4.1.2.17). Catalysed by L-fuculose-phosphate aldolase: SG0183.
  L-Asparagine <=> L-Aspartate. ATP + L-Aspartate + L-Glutamine + H2O <=> AMP + Diphosphate + L-Asparagine + L-Glutamate (R00578, EC 6.3.5.4). Catalysed by asparagine synthase (glutamine-hydrolysing): SG0813.
  ITP <=> IMP. ITP + H2O <=> IMP + Diphosphate (R00720, EC 3.6.1.66). Catalysed by XTP/dITP diphosphohydrolase: SG2031; nucleoside triphosphate diphosphatase: SG0511.
  ITP <=> IDP. ATP + IDP <=> ADP + ITP (R00722, EC 2.7.4.6). Catalysed by nucleoside-diphosphate kinase: SG1764.
  Ethanol <=> Acetaldehyde. Ethanol + NAD+ <=> Acetaldehyde + NADH + H+ (R00754, EC 1.1.1.1). Catalysed by acetaldehyde dehydrogenase / alcohol dehydrogenase: SG1372.
  ADP-ribose <=> D-Ribose 5-phosphate. ADP-ribose + H2O <=> AMP + D-Ribose 5-phosphate (R01054, EC 3.6.1.13, 3.6.1.-). Catalysed by ADP-ribose diphosphatase: SG0267; ADP compounds hydrolase: SG2312.
  Butanal <=> Butanoyl-CoA. Butanal + CoA + NAD+ <=> Butanoyl-CoA + NADH + H+ (R01172, EC 1.2.1.10). Catalysed by acetaldehyde dehydrogenase / alcohol dehydrogenase: SG1372.
  Acyl-[acyl-carrier protein] <=> trans-2,3-Dehydroacyl-[acyl-carrier protein]. Acyl-[acyl-carrier protein] + NADP+ <=> trans-2,3-Dehydroacyl-[acyl-carrier protein] + NADPH + H+ (R01404, EC 1.3.1.10). Catalysed by enoyl-[acyl-carrier protein] reductase I: SG1513.
  Deoxycytidine <=> dCMP. dCMP + H2O <=> Deoxycytidine + Orthophosphate (R01664, EC 3.1.3.5, 3.1.3.89). Catalysed by 5'/3'-nucleotidase: SG0528; 5'-deoxynucleotidase: SG1603.
  Pyridoxal <=> Pyridoxamine. Pyridoxamine + H2O + Oxygen <=> Pyridoxal + Ammonia + Hydrogen peroxide (R01710, EC 1.4.3.5). Catalysed by pyridoxamine 5'-phosphate oxidase: SG1447.
  Pyridoxal <=> Pyridoxine. Pyridoxine + Oxygen <=> Pyridoxal + Hydrogen peroxide (R01711, EC 1.4.3.5). Catalysed by pyridoxamine 5'-phosphate oxidase: SG1447.
  (R)-S-Lactoylglutathione <=> (R)-Lactate. (R)-S-Lactoylglutathione + H2O <=> Glutathione + (R)-Lactate (R01736, EC 3.1.2.6). Catalysed by hydroxyacylglutathione hydrolase: SG0589, SG1005.
  O-Acetyl-L-homoserine <=> L-Homoserine. Acetyl-CoA + L-Homoserine <=> CoA + O-Acetyl-L-homoserine (R01776, EC 2.3.1.31). Catalysed by homoserine O-succinyltransferase/O-acetyltransferase: SG2152.
  O-Acetyl-L-homoserine <=> L-Homocysteine. O-Acetyl-L-homoserine + Thiosulfate + Thioredoxin + H+ <=> L-Homocysteine + Sulfite + Thioredoxin disulfide + Acetate (R02026). Catalysed by cystathionine gamma-synthase: SG2163.
  Mannitol <=> D-Mannitol 1-phosphate. D-Mannitol 1-phosphate + H2O <=> Mannitol + Orthophosphate (R02167, EC 3.1.3.22). Catalysed by mannitol-1-/sugar-/sorbitol-6-phosphatase: SG1604, SG1987.
  D-Mannitol 1-phosphate <=> D-Fructose 6-phosphate. D-Mannitol 1-phosphate + NAD+ <=> D-Fructose 6-phosphate + NADH + H+ (R00758, EC 1.1.1.17). Catalysed by mannitol-1-phosphate 5-dehydrogenase: SG0015.
  Arachidonate <=> Phosphatidylcholine. Phosphatidylcholine + H2O <=> 1-Acyl-sn-glycero-3-phosphocholine + Arachidonate (R01317, EC 3.1.1.4). Catalysed by phospholipase A1/A2: SG2338.
  Nicotinamide-beta-riboside <=> Nicotinamide D-ribonucleotide. Nicotinamide D-ribonucleotide + H2O <=> Nicotinamide-beta-riboside + Orthophosphate (R02323, EC 3.1.3.5). Catalysed by 5'/3'-nucleotidase: SG0528.
  Nicotinamide D-ribonucleotide <=> NAD+. NAD+ + H2O <=> AMP + Nicotinamide D-ribonucleotide (R00103, EC 3.6.1.9). Catalysed by nucleoside triphosphate diphosphatase: SG0511.
  Nicotinamide D-ribonucleotide <=> NAD+. ATP + Nicotinamide D-ribonucleotide <=> Diphosphate + NAD+ (R00137, EC 2.7.7.18). Catalysed by nicotinate-nucleotide adenylyltransferase: SG0800.
  L-Rhamnulose 1-phosphate <=> Glycerone phosphate. L-Rhamnulose 1-phosphate <=> Glycerone phosphate + (S)-Lactaldehyde (R02263, EC 4.1.2.19). Catalysed by rhamnulose-1-phosphate aldolase: SG2025.
  Deoxycytidine <=> Deoxyuridine. Deoxycytidine + H2O <=> Deoxyuridine + Ammonia (R02485, EC 3.5.4.5). Catalysed by cytidine deaminase: SG0968.
  Deoxyuridine <=> dUMP. ATP + Deoxyuridine <=> ADP + dUMP (R02099, EC 2.7.1.21). Catalysed by thymidine kinase: SG1371.
  Deoxyuridine <=> dUMP. dUMP + H2O <=> Deoxyuridine + Orthophosphate (R02102, EC 3.1.3.5, 3.1.3.89). Catalysed by 5'/3'-nucleotidase: SG0528; 5'-deoxynucleotidase: SG1603.
  Deoxyuridine <=> Uracil. Deoxyuridine + Orthophosphate <=> Uracil + 2-Deoxy-D-ribose 1-phosphate (R02484, EC 2.4.2.3, 2.4.2.4). Catalysed by uridine phosphorylase: SG0107; thymidine phosphorylase: SG0395.
  Mannitol <=> D-Mannitol 1-phosphate. Protein N(pi)-phospho-L-histidine + Mannitol <=> Protein histidine + D-Mannitol 1-phosphate (R02704, EC 2.7.1.197). Catalysed by mannitol PTS system EIIA component: SG0014.
  beta-D-Fructose 6-phosphate <=> alpha-D-Glucose 6-phosphate. alpha-D-Glucose 6-phosphate <=> beta-D-Fructose 6-phosphate (R02740, EC 5.3.1.9). Catalysed by glucose-6-phosphate isomerase: SG2146.
  2-Deoxy-D-ribose 1-phosphate <=> 2-Deoxy-D-ribose 5-phosphate (R02749, EC 5.4.2.7). Catalysed by phosphopentomutase: SG0396.
  2-Deoxy-D-ribose 5-phosphate <=> D-Glyceraldehyde 3-phosphate. 2-Deoxy-D-ribose 5-phosphate <=> D-Glyceraldehyde 3-phosphate + Acetaldehyde (R01066, EC 4.1.2.4). Catalysed by deoxyribose-phosphate aldolase: SG0394.
  3-Oxoacyl-[acyl-carrier protein] <=> (3R)-3-Hydroxyacyl-[acyl-carrier protein]. (3R)-3-Hydroxyacyl-[acyl-carrier protein] + NADP+ <=> 3-Oxoacyl-[acyl-carrier protein] + NADPH + H+ (R02767, EC 1.1.1.100). Catalysed by 3-oxoacyl-[acyl-carrier protein] reductase: SG1060.
  (3R)-3-Hydroxyacyl-[acyl-carrier protein] <=> trans-2,3-Dehydroacyl-[acyl-carrier protein]. (3R)-3-Hydroxyacyl-[acyl-carrier protein] <=> trans-2,3-Dehydroacyl-[acyl-carrier protein] + H2O (R10208, EC 4.2.1.59). Catalysed by 3-hydroxyacyl-[acyl-carrier protein] dehydratase / trans-2-decenoyl-[acyl-carrier protein] isomerase: SG1026; 3-hydroxyacyl-[acyl-carrier-protein] dehydratase: SG1932.
  UDP-N-acetylmuramoyl-L-alanine <=> UDP-N-acetylmuramoyl-L-alanyl-D-glutamate. ATP + UDP-N-acetylmuramoyl-L-alanine + D-Glutamate <=> ADP + Orthophosphate + UDP-N-acetylmuramoyl-L-alanyl-D-glutamate (R02783, EC 6.3.2.9). Catalysed by UDP-N-acetylmuramoylalanine--D-glutamate ligase: SG0447.
  UDP-N-acetylmuramoyl-L-alanyl-gamma-D-glutamyl-L-lysine <=> UDPMurNAc(oyl-L-Ala-D-gamma-Glu-L-Lys-D-Ala-D-Ala). ATP + UDP-N-acetylmuramoyl-L-alanyl-gamma-D-glutamyl-L-lysine + D-Alanyl-D-alanine <=> ADP + Orthophosphate + UDPMurNAc(oyl-L-Ala-D-gamma-Glu-L-Lys-D-Ala-D-Ala) (R04573, EC 6.3.2.10). Catalysed by UDP-N-acetylmuramoyl-tripeptide--D-alanyl-D-alanine ligase: SG0445.
  UDPMurNAc(oyl-L-Ala-D-gamma-Glu-L-Lys-D-Ala-D-Ala) <=> MurAc(oyl-L-Ala-D-gamma-Glu-L-Lys-D-Ala-D-Ala)-diphospho-undecaprenol. UDPMurNAc(oyl-L-Ala-D-gamma-Glu-L-Lys-D-Ala-D-Ala) + di-trans,poly-cis-Undecaprenyl phosphate <=> UMP + MurAc(oyl-L-Ala-D-gamma-Glu-L-Lys-D-Ala-D-Ala)-diphospho-undecaprenol (R05629, EC 2.7.8.13). Catalysed by phospho-N-acetylmuramoyl-pentapeptide-transferase: SG0446.
  MurAc(oyl-L-Ala-D-gamma-Glu-L-Lys-D-Ala-D-Ala)-diphospho-undecaprenol <=> Undecaprenyl-diphospho-N-acetylmuramoyl-(N-acetylglucosamine)-L-alanyl-gamma-D-glutamyl-L-lysyl-D-alanyl-D-alanine. MurAc(oyl-L-Ala-D-gamma-Glu-L-Lys-D-Ala-D-Ala)-diphospho-undecaprenol + UDP-N-acetyl-alpha-D-glucosamine <=> Undecaprenyl-diphospho-N-acetylmuramoyl-(N-acetylglucosamine)-L-alanyl-gamma-D-glutamyl-L-lysyl-D-alanyl-D-alanine + UDP (R05662, EC 2.4.1.227). Catalysed by UDP-N-acetylglucosamine--N-acetylmuramyl-(pentapeptide) pyrophosphoryl-undecaprenol N-acetylglucosamine transferase: SG0449.
  XTP <=> Xanthosine 5'-phosphate. XTP + H2O <=> Xanthosine 5'-phosphate + Diphosphate (R02720, EC 3.6.1.66). Catalysed by XTP/dITP diphosphohydrolase: SG2031.
  Pantetheine <=> Pantetheine 4'-phosphate. ATP + Pantetheine <=> ADP + Pantetheine 4'-phosphate (R02971, EC 2.7.1.33). Catalysed by type I pantothenate kinase: SG0126.
  UDP-N-acetylmuramoyl-L-alanine <=> UDP-N-acetylmuramate. ATP + UDP-N-acetylmuramate + L-Alanine <=> ADP + Orthophosphate + UDP-N-acetylmuramoyl-L-alanine (R03193, EC 6.3.2.8). Catalysed by UDP-N-acetylmuramate--alanine ligase: SG0450.
  O-Acetyl-L-homoserine <=> L-Cystathionine. O-Acetyl-L-homoserine + L-Cysteine <=> L-Cystathionine + Acetate (R03217, EC 2.5.1.48). Catalysed by cystathionine gamma-synthase: SG2163.
  3'-AMP <=> Adenosine. 3'-AMP + H2O <=> Adenosine + Orthophosphate (R01562, EC 3.1.3.6). Catalysed by 5'/3'-nucleotidase: SG0528.
  3'-UMP <=> Uridine. 3'-UMP + H2O <=> Uridine + Orthophosphate (R01877, EC 3.1.3.6). Catalysed by 5'/3'-nucleotidase: SG0528.
  Carbamate <=> Carbamoyl phosphate. ATP + Carbamate <=> ADP + Carbamoyl phosphate (R01395, EC 6.3.5.5). Catalysed by carbamoyl-phosphate synthase large subunit: SG0420; carbamoyl-phosphate synthase small subunit: SG0419.
  L-Selenocysteine <=> L-Alanine + Hydrogen selenide. L-Selenocysteine + Reduced acceptor <=> Hydrogen selenide + L-Alanine + Acceptor (R03599, EC 4.4.1.16). Catalysed by cysteine desulfurase / selenocysteine lyase: SG1435.
  Linoleate <=> Phosphatidylcholine. Phosphatidylcholine + H2O <=> 1-Acyl-sn-glycero-3-phosphocholine + Linoleate (R07064, EC 3.1.1.4). Catalysed by phospholipase A1/A2: SG2338.
  Glutaminyl-tRNA <=> L-Glutamine. ATP + L-Glutamine + tRNA(Gln) <=> AMP + Diphosphate + Glutaminyl-tRNA (R03652, EC 6.1.1.18). Catalysed by glutaminyl-tRNA synthetase: SG0860.
  Phylloquinone <=> Phylloquinol. Phylloquinone + NADH + H+ <=> Phylloquinol + NAD+ (R03816, EC 1.6.5.2). Catalysed by NAD(P)H dehydrogenase (quinone): SG2098.
  3'-CMP <=> Cytidine. 3'-CMP + H2O <=> Cytidine + Orthophosphate (R02370, EC 3.1.3.6). Catalysed by 5'/3'-nucleotidase: SG0528.
  L-Selenocysteine <=> L-Selenocystathionine. O-Phosphorylhomoserine + L-Selenocysteine <=> L-Selenocystathionine + Orthophosphate (R04944, EC 2.5.1.48). Catalysed by cystathionine gamma-synthase: SG2163.
  L-Selenocystathionine <=> Selenohomocysteine. L-Selenocystathionine + H2O <=> Selenohomocysteine + Ammonia + Pyruvate (R04941, EC 4.4.1.13). Catalysed by cysteine-S-conjugate beta-lyase: SG0280; cysteine-S-conjugate beta-lyase: SG1250.
  Selenohomocysteine <=> L-Selenomethionine. Selenohomocysteine + 5-Methyltetrahydropteroyltri-L-glutamate <=> L-Selenomethionine + Tetrahydropteroyltri-L-glutamate (R09365, EC 2.1.1.14). Catalysed by 5-methyltetrahydropteroyltriglutamate--homocysteine methyltransferase: SG0092.
  L-Selenomethionine <=> Selenomethionyl-tRNA(Met). ATP + L-Selenomethionine + tRNA(Met) <=> AMP + Diphosphate + Selenomethionyl-tRNA(Met) (R04773, EC 6.1.1.10). Catalysed by methionyl-tRNA synthetase: SG0970.
  L-Selenocysteine <=> L-Selenocystathionine. O-Succinyl-L-homoserine + L-Selenocysteine <=> L-Selenocystathionine + Succinate (R04946, EC 2.5.1.48). Catalysed by cystathionine gamma-synthase: SG2163.
  Guanosine 3'-phosphate <=> Guanosine. Guanosine 3'-phosphate + H2O <=> Guanosine + Orthophosphate (R02148, EC 3.1.3.6). Catalysed by 5'/3'-nucleotidase: SG0528.
  trans-3-Chloroallyl aldehyde <=> trans-3-Chloro-2-propene-1-ol. trans-3-Chloro-2-propene-1-ol + NAD+ <=> trans-3-Chloroallyl aldehyde + NADH + H+ (R05233, EC 1.1.1.1). Catalysed by acetaldehyde dehydrogenase / alcohol dehydrogenase: SG1372.
  cis-3-Chloroallyl aldehyde <=> cis-3-Chloro-2-propene-1-ol. cis-3-Chloro-2-propene-1-ol + NAD+ <=> cis-3-Chloroallyl aldehyde + NADH + H+ (R05234, EC 1.1.1.1). Catalysed by acetaldehyde dehydrogenase / alcohol dehydrogenase: SG1372.
  Reduced riboflavin <=> Riboflavin. Reduced riboflavin + NADP+ <=> Riboflavin + NADPH + H+ (R05707, EC 1.5.1.41). Catalysed by NAD(P)H-flavin reductase: SG0117.
  L-Allothreonine <=> Glycine. L-Allothreonine <=> Glycine + Acetaldehyde (R06171, EC 4.1.2.48). Catalysed by threonine aldolase: SG1098.
  1-(1-Alkenyl)-sn-glycero-3-phosphoethanolamine <=> O-1-Alk-1-enyl-2-acyl-sn-glycero-3-phosphoethanolamine. O-1-Alk-1-enyl-2-acyl-sn-glycero-3-phosphoethanolamine + H2O <=> 1-(1-Alkenyl)-sn-glycero-3-phosphoethanolamine + Carboxylate (R07379, EC 3.1.1.4). Catalysed by phospholipase A1/A2: SG2338.
  N-Acetyl-D-galactosamine <=> N-Acetyl-D-galactosamine 6-phosphate. N-Acetyl-D-galactosamine + Protein N(pi)-phospho-L-histidine <=> N-Acetyl-D-galactosamine 6-phosphate + Protein histidine (R08366, EC 2.7.1.-). Catalysed by N-acetylgalactosamine PTS system EIIB component: SG2422.
  Reduced riboflavin <=> Riboflavin. Reduced riboflavin + NAD+ <=> Riboflavin + NADH + H+ (R09750, EC 1.5.1.41). Catalysed by NAD(P)H-flavin reductase: SG0117.
  L-Allothreonine <=> L-2-Amino-3-oxobutanoic acid. L-Allothreonine + NADP+ <=> L-2-Amino-3-oxobutanoic acid + NADPH + H+ (R10851, EC 1.1.1.381). Catalysed by 3-hydroxy acid dehydrogenase / malonic semialdehyde reductase: SG1470.
  (S)-2-Aminobutanoate <=> 2-Oxobutanoate. (S)-2-Aminobutanoate + 2-Oxoglutarate <=> 2-Oxobutanoate + L-Glutamate (R10991, EC 2.6.1.42). Catalysed by branched-chain amino acid aminotransferase: SG2395.
  (S)-2-Aminobutanoate <=> gamma-L-Glutamyl-L-2-aminobutyrate. ATP + L-Glutamate + (S)-2-Aminobutanoate <=> ADP + Orthophosphate + gamma-L-Glutamyl-L-2-aminobutyrate (R10993, EC 6.3.2.2). Catalysed by glutamate---cysteine ligase: SG0541.
  gamma-L-Glutamyl-L-2-aminobutyrate <=> Ophthalmate. ATP + gamma-L-Glutamyl-L-2-aminobutyrate + Glycine <=> ADP + Orthophosphate + Ophthalmate (R10994, EC 6.3.2.3). Catalysed by glutathione synthase: SG2022.
  H. pylori KDO2-lipid IVA <=> Stearoyl-KDO2-lipid IVA. Octadecanoyl-[acyl-carrier protein] + H. pylori KDO2-lipid IVA <=> Stearoyl-KDO2-lipid IVA + Acyl-carrier protein (R12193, EC 2.3.1.-). Catalysed by Kdo2-lipid IVA lauroyltransferase/acyltransferase: SG1047.
  Acyl-[acyl-carrier protein] <=> Acyl phosphate. Acyl-[acyl-carrier protein] + Orthophosphate <=> Acyl phosphate + Acyl-carrier protein (R12240, EC 2.3.1.274). Catalysed by phosphate acyltransferase: SG1057.
  Acyl-[acyl-carrier protein] + Malonyl-[acyl-carrier protein] <=> 3-Oxoacyl-[acyl-carrier protein] + CO2 + Acyl-carrier protein (R02768, EC 2.3.1.179, 2.3.1.41). Catalysed by 3-oxoacyl-[acyl-carrier-protein] synthase I: SG1623; 3-oxoacyl-[acyl-carrier-protein] synthase II: SG1062.

[Other genes on the map]
  SG2408: ATP synthase subunit A [K02108]
  SG2410: ATP synthase subunit B [K02109]
  SG2409: ATP synthase subunit C [K02110]
  SG2412: ATP synthase alpha subunit [K02111; EC 7.1.2.2, 7.2.2.1]
  SG2414: ATP synthase beta subunit [K02112; EC 7.1.2.2, 7.2.2.1]
  SG2411: ATP synthase delta subunit [K02113]
  SG2415: ATP synthase epsilon subunit [K02114]
  SG2413: ATP synthase gamma subunit [K02115]
  SG0665: cytochrome o ubiquinol oxidase subunit III [K02299]
  SG0664: cytochrome o ubiquinol oxidase subunit IV [K02300]
  SG0179: fucose operon protein [K02431; EC 5.1.3.29]
  SG0858: glucosamine-6-phosphate deaminase [K02564; EC 3.5.99.6]
  SG2195: lipopolysaccharide heptosyltransferase I [K02841; EC 2.4.99.23]
  SG2194: lipopolysaccharide heptosyltransferase II [K02843; EC 2.4.99.24]
  SG2202: putative lipopolysaccharide glycosyltransferase [K02844; EC 2.4.1.-]
  SG2201: putative lipopolysaccharide glucosyltransferase [K02849; EC 2.4.99.25]
  SG0443: penicillin-binding protein 3 [K03587; EC 3.4.16.4]
  SG0222: monofunctional biosynthetic peptidoglycan transglycosylase [K03814; EC 2.4.99.28]
  SG1073: NADH dehydrogenase [K03885; EC 1.6.5.9]
  SG0494: penicillin-binding protein 1B [K05365; EC 2.4.99.28, 3.4.16.4]
  SG2311: penicillin-binding protein 1A [K05366; EC 2.4.99.28, 3.4.16.4]
  SG0797: penicillin-binding protein 2 [K05515; EC 3.4.16.4]
  SG0795: penicillin-binding protein 5 [K07258; EC 3.4.16.4]
  SG0921: D-alanyl-D-alanine carboxypeptidase [K07258; EC 3.4.16.4]
  SG0385: conserved hypothetical protein [K24843]

[Modules complete in this genome]
  Valine/isoleucine biosynthesis, pyruvate => valine / 2-oxobutanoate => isoleucine (M00019)
  Serine biosynthesis, glycerate-3P => serine (M00020)
  Cysteine biosynthesis, serine => cysteine (M00021)
  Shikimate pathway, phosphoenolpyruvate + erythrose-4P => chorismate (M00022)
  Tryptophan biosynthesis, chorismate => tryptophan (M00023)
  Phenylalanine biosynthesis, chorismate => phenylpyruvate => phenylalanine (M00024)
  Tyrosine biosynthesis, chorismate => HPP => tyrosine (M00025)
  Riboflavin biosynthesis, plants and bacteria, GTP => riboflavin/FMN/FAD (M00125)
  Tetrahydrofolate biosynthesis, GTP => THF (M00126)
  Histidine biosynthesis, PRPP => histidine (M00026)
  De novo purine biosynthesis, PRPP + glutamine => IMP (M00048)
  Adenine ribonucleotide biosynthesis, IMP => ADP,ATP (M00049)
  Guanine ribonucleotide biosynthesis, IMP => GDP,GTP (M00050)
  De novo pyrimidine biosynthesis, glutamine (+ PRPP) => UMP (M00051)
  Pyrimidine ribonucleotide biosynthesis, UMP => UDP/UTP,CDP/CTP (M00052)
  Deoxyribonucleotide biosynthesis, ADP/GDP/CDP/UDP => dATP/dGTP/dCTP/dUTP (M00053)
  Polyamine biosynthesis, arginine => agmatine => putrescine => spermidine (M00133)
  KDO2-lipid A biosynthesis, Raetz pathway, LpxL-LpxM type (M00060)
  CMP-KDO biosynthesis, ribulose-5P => CMP-KDO (M00063)
  ADP-LDmanHep biosynthesis, sedoheptulose-7P => ADP-LDmanHep (M00064)
  NADH:quinone oxidoreductase, prokaryotes (M00144)
  Succinate dehydrogenase, prokaryotes (M00149)
  Citrate cycle, first carbon oxidation, oxaloacetate => 2-oxoglutarate (M00010)
  Citrate cycle, second carbon oxidation, 2-oxoglutarate => oxaloacetate (M00011)
  Glycolysis, core module involving three-carbon compounds (M00002)
  Gluconeogenesis, oxaloacetate => fructose-6P (M00003)
  Pentose phosphate pathway (Pentose phosphate cycle) (M00004)
  PRPP biosynthesis, ribose-5P => PRPP (M00005)
  Pentose phosphate pathway, oxidative phase, glucose-6P => ribulose-5P (M00006)
  NAD biosynthesis, aspartate => quinolinate => NAD (M00115)
  Ubiquinone biosynthesis, prokaryotes, chorismate (+ polyprenyl-PP) => ubiquinol (M00117)
  Glutathione biosynthesis, glutamate => glutathione (M00118)
  Pantothenate biosynthesis, valine/L-aspartate => pantothenate (M00119)
  Pentose phosphate pathway, non-oxidative phase, fructose-6P => ribose-5P (M00007)
  Citrate cycle (TCA cycle, Krebs cycle) (M00009)
  Proline biosynthesis, glutamate => proline (M00015)
  Methionine biosynthesis, aspartate => homoserine => methionine (M00017)
  Threonine biosynthesis, aspartate => homoserine => threonine (M00018)
  Coenzyme A biosynthesis, pantothenate => CoA (M00120)
  Heme biosynthesis, plants and bacteria, glutamate => heme (M00121)
  Biotin biosynthesis, pimeloyl-ACP/CoA => biotin (M00123)
  Assimilatory sulfate reduction, sulfate => H2S (M00176)
  Glycine cleavage system (M00621)
  Und-P-alpha-L-Ara4N biosynthesis, UDP-Glc => UDP-L-Ara4FN => Und-P-alpha-L-Ara4N (M00761)
  Cytochrome o ubiquinol oxidase (M00417)
  UDP-Gal biosynthesis, Gal => UDP-Gal (M00554)
  Isoleucine biosynthesis, threonine => 2-oxobutanoate => isoleucine (M00570)
  Pimeloyl-ACP biosynthesis, BioC-BioH pathway, malonyl-ACP => pimeloyl-ACP (M00572)
  F-type ATPase, prokaryotes and chloroplasts (M00157)
  Phosphate acetyltransferase-acetate kinase pathway, acetyl-CoA => acetate (M00579)
  Leucine biosynthesis, 2-oxoisovalerate => 2-oxoisocaproate (M00432)
  Fatty acid biosynthesis, initiation (M00082)
  Fatty acid biosynthesis, elongation (M00083)
  Pyruvate oxidation, pyruvate => acetyl-CoA (M00307)
  Phosphatidylethanolamine (PE) biosynthesis, PA => PS => PE (M00093)
  Siroheme biosynthesis, glutamyl-tRNA => siroheme (M00846)
  Lipoic acid biosynthesis, plants and bacteria, octanoyl-ACP => dihydrolipoyl-E2/H (M00881)
  Pyrimidine deoxyribonucleotide biosynthesis, UDP => dTTP (M00938)
  Proline degradation, proline => glutamate (M00970)
  UDP-GlcNAc biosynthesis, prokaryotes, Fru-6P => UDP-GlcNAc (M00909)
  UDP-MurNAc biosynthesis, Fru-6P => UDP-MurNAc (M00995)
  GDP-L-Fuc biosynthesis, GDP-Man => GDP-L-Fuc (M01016)
  PreQ1 biosynthesis, GTP => 7-Aminomethyl-7-deazaguanine (M00988)
  Achromobactin biosynthesis, serine + citrate => achromobactin (M01058)
  UDP-GlcA/GalA biosynthesis, UDP-Glc => UDP-GlcA => UDP-GalA (M00999)
  UDP-ManNAcA biosynthesis, UDP-GlcNAc => UDP-ManNAcA (M01014)
  dTDP-D-Fuc4NAc biosynthesis, Glc-1P => dTDP-D-Fuc4NAc (M01025)
  GDP-Man biosynthesis, Fru-6P => GDP-Man (M01000)
